Fatty acid biosynthesis in Homo sapiens
Subsystem of blankName (saracardoso/Metabolic_Models), a genome-scale metabolic model of Homo sapiens. It holds 62 reactions and 22 genes.

reaction | equation | compartment | EC | gene rule | PMID
MAR00709 | H2O + palmitoyl-CoA → CoA + H+ + palmitate | peroxisome | 3.1.2.2, 3.1.2.22 | ACOT7 or ACOT2 or PPT1 or BAAT or ACOT4 or ACOT1 or ACOT6 or PPT2 or EGFL8 | 10092594, 6151837
MAR02172 | dodecanoyl-[ACP] + H2O → [ACP] + H+ + lauric acid | cytosol | 3.1.2.14, 3.1.2.21 | OLAH or FASN | -
MAR02150 | [ACP] + acetyl-CoA → acetyl-[ACP] + CoA | cytosol | 2.3.1.85 | FASN | 11750882, 4452359, 6137188, 7567999, 7834997, 8962082
MAR02151 | [ACP] + malonyl-CoA → CoA + malonyl-[ACP] | cytosol | 2.3.1.85, 2.3.1.39 | MCAT or FASN | 11750882, 12882974, 4452359, 6137188, 7567999, 7834997, 8962082
MAR02322: 3-Oxoacyl-Acp Synthase, Mitochondrial Polyunsaturated Fatty Acid Biosynthesis | H+ + hexadecanoyl-[ACP] + malonyl-[ACP] → [ACP] + CO2 + 3-Oxostearoyl-ACP | cytosol | 2.3.1.85 | OXSM | 11750882, 4452359, 6137188, 7567999, 7834997, 8962082
MAR02323: Fatty Acid Synthase Polyunsaturated Fatty Acid Biosynthesis | H+ + NADPH + 3-Oxostearoyl-ACP → NADP+ + 3-Hydroxystearoyl-ACP | cytosol | 2.3.1.85 | FASN | 11750882, 4452359, 6137188, 7567999, 7834997, 8962082
MAR02325: Fatty Acid Synthase Polyunsaturated Fatty Acid Biosynthesis | 3-Hydroxystearoyl-ACP → H2O + (2E)-Octadecenoyl-ACP | cytosol | 2.3.1.85 | FASN | 7567999
MAR02327: Fatty Acid Synthase Polyunsaturated Fatty Acid Biosynthesis | H+ + NADPH + (2E)-Octadecenoyl-ACP → NADP+ + Stearoyl-ACP | cytosol | 2.3.1.85 | FASN | 7567999
MAR02329: Oleoyl-Acp Hydrolase | H2O + Stearoyl-ACP → [ACP] + H+ + stearate | cytosol | 2.3.1.85 | OLAH | 7567999
MAR02177 | H2O + tetradecanoyl-[ACP] → [ACP] + H+ + myristic acid | cytosol | 3.1.2.14, 2.3.1.85 | OLAH or FASN | -
MAR02182 | H2O + hexadecanoyl-[ACP] → [ACP] + H+ + palmitate | cytosol | 3.1.2.14, 2.3.1.85 | OLAH or FASN | 7567999
MAR11305: Fas180 | 3 H+ + malonyl-CoA + 2 NADPH + palmitate → CO2 + CoA + H2O + 2 NADP+ + stearate | cytosol | 2.7.1.91 | - | 22041191
MAR02248 | H2O + tridecanoyl-[ACP] → [ACP] + H+ + tridecylic acid | cytosol | 3.1.2.14, 2.3.1.85 | OLAH or FASN | -
MAR02253 | H2O + pentadecanoyl-[ACP] → [ACP] + H+ + pentadecylic acid | cytosol | 3.1.2.14, 2.3.1.85 | OLAH or FASN | -
MAR02258 | H2O + heptadecanoyl-[ACP] → [ACP] + H+ + margaric acid | cytosol | 3.1.2.14, 2.3.1.85 | OLAH or FASN | -
MAR00145: Fatty Acyl Coenzyme A Desaturase (N-C18:2CoA -> N-C18:3CoA) | H+ + linolenoyl-CoA + NADH + O2 → (6Z,9Z,12Z,15Z)-octadecatetraenoyl-CoA + 2 H2O + NAD+ | cytosol | 1.14.19.1 | FADS2 | -
MAR00745: Fatty-Acyl Coenzyme A Elongation (N-C20:4CoA) | (6Z,9Z,12Z,15Z)-octadecatetraenoyl-CoA + 5 H+ + malonyl-CoA + 4 NADPH + O2 → (8Z,11Z,14Z,17Z)-eicosatetraenoyl-CoA + CO2 + CoA + 3 H2O + 4 NADP+ | cytosol | 2.3.1.86 | ELOVL5 or ELOVL4 or ELOVL6 or ELOVL2 | 11138005, 15189125
MAR00186: Fatty Acyl Coenzyme A Desaturase (N-C20:4CoA -> N-C20:5CoA) | (8Z,11Z,14Z,17Z)-eicosatetraenoyl-CoA + H+ + NADH + O2 → (5Z,8Z,11Z,14Z,17Z)-eicosapentaenoyl-CoA + 2 H2O + NAD+ | cytosol | 1.14.19.1 | FADS1 | -
MAR00749: Fatty-Acyl Coenzyme A Elongation (N-C20:5CoA) | (5Z,8Z,11Z,14Z,17Z)-eicosapentaenoyl-CoA + 5 H+ + malonyl-CoA + 4 NADPH + O2 → (7Z,10Z,13Z,16Z,19Z)-docosapentaenoyl-CoA + CO2 + CoA + 3 H2O + 4 NADP+ | cytosol | 2.3.1.86 | ELOVL5 or ELOVL4 or ELOVL6 or ELOVL2 | 11138005, 15189125
MAR00152: Fatty Acyl Coenzyme A Desaturase (N-C18:2CoA -> N-C18:3CoA) | H+ + linoleoyl-CoA + NADH + O2 → gamma-linolenoyl-CoA + 2 H2O + NAD+ | cytosol | 1.14.99.25 | FADS2 or FADS1 | -
MAR00743: Fatty-Acyl Coenzyme A Elongation (N-C18:3CoA) | gamma-linolenoyl-CoA + 5 H+ + malonyl-CoA + 4 NADPH + O2 → CO2 + CoA + dihomo-gamma-linolenoyl-CoA + 3 H2O + 4 NADP+ | cytosol | 2.3.1.86 | ELOVL5 or ELOVL4 or ELOVL6 or ELOVL2 | 11138005, 15189125
MAR00181: Fatty Acyl Coenzyme A Desaturase (N-C20:3CoA -> N-C20:4CoA) | dihomo-gamma-linolenoyl-CoA + H+ + NADH + O2 → arachidonyl-CoA + 2 H2O + NAD+ | cytosol | 1.14.19.1 | FADS1 | -
MAR00747: Fatty-Acyl Coenzyme A Elongation (N-C20:4CoA) | arachidonyl-CoA + 5 H+ + malonyl-CoA + 4 NADPH + O2 → (7Z,10Z,13Z,16Z)-docosatetraenoyl-CoA + CO2 + CoA + 3 H2O + 4 NADP+ | cytosol | 2.3.1.86 | ELOVL5 or ELOVL4 or ELOVL6 or ELOVL2 | 11138005, 15189125
MAR00205: Fatty Acyl Coenzyme A Desaturase (N-C22:4CoA -> N-C22:5CoA) | H+ + NADH + O2 + (7Z,10Z,13Z,16Z)-docosatetraenoyl-CoA → (4Z,7Z,10Z,13Z,16Z)-docosapentaenoyl-CoA + 2 H2O + NAD+ | peroxisome | 1.14.19.1 | - | -
MAR00218: Fatty Acyl Coenzyme A Desaturase (N-C22:5CoA -> N-C22:6CoA) | H+ + NADH + O2 + (7Z,10Z,13Z,16Z,19Z)-docosapentaenoyl-CoA → (4Z,7Z,10Z,13Z,16Z,19Z)-docosahexaenoyl-CoA + 2 H2O + NAD+ | peroxisome | 1.14.19.1 | - | -
MAR01036: Fatty Acyl Coenzyme A Synthase (N-C8:0CoA), Lumped Reaction | acetyl-CoA + 9 H+ + 3 malonyl-CoA + 6 NADPH → 3 CO2 + 3 CoA + 3 H2O + 6 NADP+ + octanoyl-CoA | cytosol | 2.3.1.86 | FASN | 11756679, 15507492, 2669958
MAR01012: Fatty Acyl Coenzyme A Synthase (N-C10:0CoA) | 3 H+ + malonyl-CoA + 2 NADPH + octanoyl-CoA → CO2 + CoA + decanoyl-CoA + H2O + 2 NADP+ | cytosol | 2.3.1.86 | - | 11756679, 15507492, 2669958
MAR01019: Fatty-Acyl Coenzyme A Synthase (N-C12:0CoA) | decanoyl-CoA + 3 H+ + malonyl-CoA + 2 NADPH → CO2 + CoA + H2O + lauroyl-CoA + 2 NADP+ | cytosol | 2.3.1.86 | - | 11756679, 15507492
MAR01024: Fatty-Acyl Coenzyme A Synthase (N-C14:0CoA) | 3 H+ + lauroyl-CoA + malonyl-CoA + 2 NADPH → CO2 + CoA + H2O + myristoyl-CoA + 2 NADP+ | cytosol | 2.3.1.86 | - | 11756679, 15507492, 2669958
MAR01031: Fatty-Acyl Coenzyme A Synthase (N-C16:0CoA) | 3 H+ + malonyl-CoA + myristoyl-CoA + 2 NADPH → CO2 + CoA + H2O + 2 NADP+ + palmitoyl-CoA | cytosol | 2.3.1.86 | - | 11756679, 15507492, 2669958
MAR00144: Palmitoyl Coenzyme A Desaturase (N-C16:0CoA -> N-C16:1CoA) | H+ + NADH + O2 + palmitoyl-CoA → 2 H2O + NAD+ + palmitoleoyl-CoA | cytosol | 1.14.19.1 | SCD | 14967823
MAR03618: RE3241C | H+ + malonyl-CoA + palmitoleoyl-CoA → CO2 + CoA + 3-Oxo-Cis-9-Octadecenoyl Coenzyme A | cytosol | 2.3.1.16 | ELOVL5 or ELOVL4 or ELOVL6 or ELOVL2 | 10970790
MAR03620: RE3242C | H+ + NADPH + 3-Oxo-Cis-9-Octadecenoyl Coenzyme A ⇌ NADP+ + 3(S)-Hydroxy-Cis-9-Octadecenoyl Coenzyme A | cytosol | 2.3.1.16 | - | 10970790
MAR03623: RE3243C | 3(S)-Hydroxy-Cis-9-Octadecenoyl Coenzyme A ⇌ H2O + Trans,Cis-2,9-Octadecadienoyl Coenzyme A | cytosol | 4.2.1.17 | - | 10970790, 11567032, 2114179
MAR03745: RE3244C | H+ + NADPH + Trans,Cis-2,9-Octadecadienoyl Coenzyme A ⇌ NADP+ + oleoyl-CoA | cytosol | 5.1.99.4 | - | 10970790
MAR00149: Fatty Acyl Coenzyme A Desaturase (N-C18:1CoA -> N-C18:2CoA) | H+ + NADH + O2 + oleoyl-CoA → (6Z,9Z)-octadecadienoyl-CoA + 2 H2O + NAD+ | cytosol | 1.14.99.25 | FADS2 | -
MAR01032: Fatty-Acyl Coenzyme A Synthase (N-C18:0CoA) | 3 H+ + malonyl-CoA + 2 NADPH + palmitoyl-CoA → CO2 + CoA + H2O + 2 NADP+ + stearoyl-CoA | cytosol | 2.3.1.86 | - | 11756679, 15507492, 2669958
MAR00146: Stearoyl Coenzyme A Desaturase (N-C18:0CoA -> N-C18:1CoA) | H+ + NADH + O2 + stearoyl-CoA → 2 H2O + NAD+ + oleoyl-CoA | cytosol | 1.14.19.1 | SCD | 14967823
MAR00147: Stearoyl Coenzyme A Desaturase (N-C18:0CoA -> N-C18:1CoA) | H+ + NADH + O2 + stearoyl-CoA → 2 H2O + NAD+ + 11-Octadecenoyl Coenzyme A | cytosol | 1.14.19.1 | SCD | 14967823
MAR00150: Fatty Acyl Coenzyme A Desaturase (N-C18:1CoA -> N-C18:2CoA) | H+ + NADH + O2 + 11-Octadecenoyl Coenzyme A → (6Z,9Z)-octadecadienoyl-CoA + 2 H2O + NAD+ | cytosol | 1.14.19.1 | FADS2 | -
MAR00148: Stearoyl Coenzyme A Desaturase (N-C18:0CoA -> N-C18:1CoA) | H+ + NADH + O2 + stearoyl-CoA → (2E)-octadecenoyl-CoA + 2 H2O + NAD+ | cytosol | 1.14.19.1 | SCD | 14967823
MAR00151: Fatty Acyl Coenzyme A Desaturase (N-C18:1CoA -> N-C18:2CoA) | (2E)-octadecenoyl-CoA + H+ + NADH + O2 → (6Z,9Z)-octadecadienoyl-CoA + 2 H2O + NAD+ | cytosol | 1.14.99.25 | FADS2 | -
MAR09938: Desaturation of Myristic Acid to 9-Tetradecenoic Acid | H+ + myristoyl-CoA + NADH + O2 → 2 H2O + NAD+ + Tetradecenoyl Coenzyme A (N-C14:1) | cytosol | 1.14.19.1 | FADS2 | -
MAR01471: B-Ketoacyl Synthetase (Palmitate, N-C16:0) | acetyl-CoA + 20 H+ + 7 malonyl-CoA + 14 NADPH → 7 CO2 + 8 CoA + 6 H2O + 14 NADP+ + palmitate | cytosol | 2.3.1.85 | - | 11756679, 15507492, 2669958
MAR02185: (3R)-3-Hydroxytetradecanoyl-[Acyl-Carrier-Protein]:NADP+ Oxidoreductase Fatty Acid Biosynthesis | HMA + NADP+ → 3-oxotetradecanoyl-[ACP] + H+ + NADPH | cytosol | 2.3.1.85 | FASN | 11750882, 4452359, 6137188, 7567999, 7834997, 8962082
MAR02494: RE0569E | H+ + malonyl-CoA + eicosanoyl-CoA → CO2 + CoA + 3-oxodocosanoyl-CoA | extracellular | - | LOXL2 | 10479480
MAR03619: RE3241R | H+ + malonyl-CoA + palmitoleoyl-CoA → CO2 + CoA + 3-Oxo-Cis-9-Octadecenoyl Coenzyme A | endoplasmic reticulum | 2.3.1.16 | ELOVL5 or ELOVL1 or ELOVL6 or ELOVL2 | 10970790
MAR03621: RE3242R | H+ + NADPH + 3-Oxo-Cis-9-Octadecenoyl Coenzyme A ⇌ NADP+ + 3(S)-Hydroxy-Cis-9-Octadecenoyl Coenzyme A | endoplasmic reticulum | 4.2.1.17 | ELOVL1 | 10970790
MAR03624: RE3243R | 3(S)-Hydroxy-Cis-9-Octadecenoyl Coenzyme A ⇌ H2O + Trans,Cis-2,9-Octadecadienoyl Coenzyme A | endoplasmic reticulum | 4.2.1.17 | ELOVL1 | 10970790, 11567032, 2114179
MAR03749: RE3244R | H+ + NADPH + Trans,Cis-2,9-Octadecadienoyl Coenzyme A ⇌ NADP+ + oleoyl-CoA | endoplasmic reticulum | - | ELOVL1 | 10970790
MAR03604: RE3224R | H+ + malonyl-CoA + oleoyl-CoA → CO2 + CoA + 3-oxo-11-cis-eicosenoyl-CoA | endoplasmic reticulum | - | ELOVL5 or ELOVL1 or ELOVL6 or ELOVL2 | 10970790
MAR03607: RE3227R | H+ + NADPH + 3-oxo-11-cis-eicosenoyl-CoA ⇌ NADP+ + 3(S)-hydroxy-11-cis-eicosenoyl-CoA | endoplasmic reticulum | - | ELOVL1 | 10970790
MAR03608: RE3228R | 3(S)-hydroxy-11-cis-eicosenoyl-CoA ⇌ H2O + trans,cis-2,11-eicosadienoyl-CoA | endoplasmic reticulum | - | ELOVL1 | 10970790
MAR03609: RE3229R | H+ + NADPH + trans,cis-2,11-eicosadienoyl-CoA ⇌ (11Z)-eicosenoyl-CoA + NADP+ | endoplasmic reticulum | - | ELOVL1 | 10970790
MAR03605: RE3225R | (11Z)-eicosenoyl-CoA + H+ + malonyl-CoA → CO2 + CoA + 3-oxo-13cis-docosenoyl-CoA | endoplasmic reticulum | - | ELOVL5 or ELOVL1 or ELOVL6 or ELOVL2 | 10970790
MAR03610: RE3230R | H+ + NADPH + 3-oxo-13cis-docosenoyl-CoA ⇌ NADP+ + 3(S)-hydroxy-13-cis-docosenoyl-CoA | endoplasmic reticulum | - | ELOVL1 | 10970790
MAR03611: RE3231R | 3(S)-hydroxy-13-cis-docosenoyl-CoA ⇌ H2O + trans,cis-2,13-docosadienoyl-CoA | endoplasmic reticulum | - | ELOVL1 | 10970790
MAR03612: RE3232R | H+ + NADPH + trans,cis-2,13-docosadienoyl-CoA ⇌ (13Z)-docosenoyl-CoA + NADP+ | endoplasmic reticulum | - | ELOVL1 | 10970790
MAR03606: RE3226R | (13Z)-docosenoyl-CoA + H+ + malonyl-CoA → CO2 + CoA + 3-oxo-cis-15-tetracosaenoyl-CoA | endoplasmic reticulum | - | ELOVL5 or ELOVL1 or ELOVL6 or ELOVL2 | 10970790
MAR03615: RE3234R | H+ + NADPH + 3-oxo-cis-15-tetracosaenoyl-CoA ⇌ NADP+ + 3(S)-hydroxy-cis-15-tetracosaenoyl-CoA | endoplasmic reticulum | 1.1.1.35 | ELOVL1 | 10970790
MAR03616: RE3235R | 3(S)-hydroxy-cis-15-tetracosaenoyl-CoA ⇌ H2O + trans,cis-2,15-tetracosadienoyl-CoA | endoplasmic reticulum | 1.1.1.35 | ELOVL1 | 10970790
MAR03617: RE3236R | H+ + NADPH + trans,cis-2,15-tetracosadienoyl-CoA ⇌ (15Z)-tetracosenoyl-CoA + NADP+ | endoplasmic reticulum | - | ELOVL1 | 10970790

Genes: ACOT7, ACOT2, PPT1, BAAT, ACOT4, ACOT1, ACOT6, PPT2, EGFL8, FASN, MCAT, OLAH, SCD, FADS2, FADS1, ELOVL5, ELOVL4, ELOVL6, ELOVL2, OXSM, LOXL2, ELOVL1